One subsystem of Path2Models BMID000000142445, a genome-scale metabolic model of Candidatus Moranella endobia PCVAL: 8 reactions and 13 genes.
The model assigns no subsystems; reactions are grouped by the KEGG pathway of their KEGG reaction, so a group may be only a fragment of its pathway. Arrows are two-way because the pipeline did not curate directions.

1. Succinate:CoA ligase (ADP-forming), EC 6.2.1.4, 6.2.1.5
   ADP + phosphate + succinyl-CoA(5-) ⇌ CoA + succinate(2-) + ATP  (intracellular)
   Genes: MPC_397 or MPC_398
   KEGG R00405

2. succinyl-CoA:malate CoA-transferase, EC 2.8.3.-
   succinyl-CoA(5-) + (S)-malate ⇌ (S)-malyl-CoA + succinate(2-)  (intracellular)
   Genes: MPC_397 or MPC_398
   KEGG R00406

3. acetyl-CoA:phosphate acetyltransferase, EC 2.3.1.8
   CoA + acetyl phosphate(2-) ⇌ acetyl-CoA(4-) + phosphate  (intracellular)
   Genes: MPC_200
   KEGG R00230

4. Acetyl-CoA:carbon-dioxide ligase (ADP-forming), EC 6.4.1.2
   H(+) + malonyl-CoA(5-) + ADP + phosphate ⇌ acetyl-CoA(4-) + ATP + bicarbonate  (intracellular)
   Genes: MPC_067 or MPC_068 or MPC_174 or MPC_450
   KEGG R00742

5. pyruvate:ferredoxin 2-oxidoreductase (CoA-acetylating), EC 1.2.7.-, 1.2.7.1
   H(+) + CO(2) + reduced ferredoxin + acetyl-CoA(4-) ⇌ CoA + oxidized ferredoxin + pyruvate  (intracellular)
   Genes: MPC_023 or MPC_024 or MPC_025 or MPC_056
   KEGG R01196

6. 2-oxoglutarate:ferredoxin oxidoreductase (decarboxylating), EC 1.2.7.3
   2 H(+) + CO(2) + 2 reduced ferredoxin + succinyl-CoA(5-) ⇌ CoA + 2 oxidized ferredoxin + 2-oxoglutarate  (intracellular)
   Genes: MPC_025
   KEGG R01197

7. ATP:pyruvate,water phosphotransferase, EC 2.7.9.2
   H2O + pyruvate + ATP ⇌ 2 H(+) + AMP + phosphoenolpyruvate + phosphate  (intracellular)
   Genes: MPC_442
   KEGG R00199

8. ATP:acetate phosphotransferase, EC 2.7.2.1, 2.7.2.15
   acetyl phosphate(2-) + ADP ⇌ acetate + ATP  (intracellular)
   Genes: MPC_201
   KEGG R00315

Genes: MPC_397, MPC_398, MPC_200, MPC_201, MPC_067, MPC_068, MPC_174, MPC_450, MPC_023, MPC_024, MPC_025, MPC_056, MPC_442

Subsystem: Carbon fixation pathways in prokaryotes